One subsystem of ec042 (PaulineGHG/aucomana), a genome-scale metabolic model of an organism or community that the file does not name: 3 reactions and 30 genes.

- 5 H+ [cytosol] + a ubiquinone [cytosol] + NADH [cytosol] <=> 4 H+ [extracellular] + NAD+ [cytosol] + an ubiquinol [cytosol]. NADH dehydrogenase, encoded by (EC042_2526) or (EC042_2524) or (EC042_2522) or (EC042_2528) or (EC042_2525) or (EC042_1179) or (EC042_2527) or (EC042_1164) or (EC042_2523) or (EC042_2517) or (EC042_2519) or (EC042_3266) or (EC042_2520) or (EC042_2518) or (EC042_2529) or (EC042_2521) or (EC042_0961) or (EC042_0338).
- 2 an ubiquinol + dioxygen => 2 a ubiquinone + 2 H2O in the cytosol. cytochrome d ubiquinol oxidase subunit 2, encoded by (EC042_0759) or (EC042_0760) or (EC042_3518).
- a ubiquinone + succinate => an ubiquinol + fumarate in the cytosol. fumarate reductase, encoded by (EC042_4630) or (EC042_0742) or (EC042_4629) or (EC042_0741) or (EC042_0739) or (EC042_0111) or (EC042_4627) or (EC042_0740) or (EC042_4628).

Subsystem: aerobic respiration III (alternative oxidase pathway)